Glycine, serine, alanine, and threonine metabolism in Streptococcus lutetiensis 033
Subsystem of AGORA 1.03 Streptococcus lutetiensis 033, a genome-scale metabolic model of Streptococcus lutetiensis 033. It holds 13 reactions and 14 genes.

1. aspartate kinase, irreversible
   L-aspartate(1-) + ATP => 4-Phospho-L-aspartate + ADP  (cytosol)
   Genes: g.206799.CDS.374 or g.206799.CDS.158

2. aspartate-semialdehyde dehydrogenase, EC 1.2.1.11
   L-Aspartate 4-semialdehyde + NADP+ + phosphate <=> 4-Phospho-L-aspartate + H+ + NADPH  (cytosol)
   Genes: g.206799.CDS.1463 or g.206799.CDS.1463

3. choline dehydrogenase, EC 1.1.1, 1.1.1.1
   Choline + NAD+ => betaine aldehyde + H+ + NADH  (cytosol)
   Genes: g.206799.CDS.347

4. glycine cleavage complex, EC 2.1.2.10
   S-Aminomethyldihydrolipoylprotein + 5,6,7,8-Tetrahydrofolate => Dihydrolipolprotein + 5,10-Methylenetetrahydrofolate + Ammonium  (cytosol)
   Genes: g.206799.CDS.432

5. Glycine Hydroxymethyltransferase, Reversible, EC 2.1.2.1
   L-serine + 5,6,7,8-Tetrahydrofolate <=> Glycine + H2O + 5,10-Methylenetetrahydrofolate  (cytosol)
   Genes: g.206799.CDS.408

6. homoserine dehydrogenase (NADH)
   L-homoserine + NAD+ <=> L-Aspartate 4-semialdehyde + H+ + NADH  (cytosol)
   Genes: g.206799.CDS.1228 or g.206799.CDS.1228

7. homoserine dehydrogenase (NADPH), EC 1.1.1.3
   L-homoserine + NADP+ <=> L-Aspartate 4-semialdehyde + H+ + NADPH  (cytosol)
   Genes: g.206799.CDS.1228 or g.206799.CDS.1228

8. homoserine kinase, EC 2.7.1.39
   ATP + L-homoserine => ADP + H+ + O-phosphonato-L-homoserine(2-)  (cytosol)
   Genes: g.206799.CDS.1131

9. Threonine Synthase, EC 4.2.3.1
   H2O + O-phosphonato-L-homoserine(2-) => phosphate + L-threonine  (cytosol)
   Genes: g.206799.CDS.414

10. L-Threonine Deaminase, EC 4.3.1.19
   L-threonine => 2-Oxobutanoate + Ammonium  (cytosol)
   Genes: g.206799.CDS.335

11. 3-Phospho-D-glycerateNAD+ 2-oxidoreductase
   3-Phospho-D-glycerate + NAD+ <=> 3-phosphonatooxypyruvate(3-) + H+ + NADH  (cytosol)
   Genes: g.206799.CDS.688 or g.206799.CDS.1769

12. Phosphoserine Transaminase, EC 2.6.1.52
   3-phosphonatooxypyruvate(3-) + L-glutamate(1-) => 2-Oxoglutarate + O-Phospho-L-serine  (cytosol)
   Genes: g.206799.CDS.1903

13. Phosphoserine Phosphatase (L-Serine), EC 3.1.3.3
   H2O + O-Phospho-L-serine => phosphate + L-serine  (cytosol)
   Genes: g.206799.CDS.962

Genes: g.206799.CDS.1463, g.206799.CDS.374, g.206799.CDS.158, g.206799.CDS.347, g.206799.CDS.432, g.206799.CDS.408, g.206799.CDS.1228, g.206799.CDS.1131, g.206799.CDS.688, g.206799.CDS.1769, g.206799.CDS.1903, g.206799.CDS.962, g.206799.CDS.335, g.206799.CDS.414